One subsystem of MGYG000320354.gff (ParkinsonLab/ChickenGIT_modeling), a genome-scale metabolic model of an organism or community that the file does not name: 9 reactions and 1 gene.
The model file names no subsystems; reactions are grouped by the subsystem or pathway that their identifiers have in BiGG, VMH, KEGG or MetaCyc, so a group may be only a fragment of its pathway.

- D-fructose-6-phosphate + Glyceraldehyde3-phosphate ⇌ D-Xylulose5-phosphate + D-Erythrose4-phosphate in the cytosol. D-Fructose 6-phosphate:D-glyceraldehyde-3-phosphate glycolaldehyde transferase (EC 2.2.1.1), encoded by MGYG000320354_5_49651_47708.
- Glyceraldehyde3-phosphate + Sedoheptulose7-phosphate ⇌ D-Xylulose5-phosphate + ribose-5-phosphate in the cytosol. Sedoheptulose-7-phosphate:D-glyceraldehyde-3-phosphate glycolaldehyde transferase (EC 2.2.1.1), encoded by MGYG000320354_5_49651_47708.
- ribose-5-phosphate + Aminofructose 6-phosphate ⇌ Sedoheptulose7-phosphate + Iminoerythrose 4-phosphate in the cytosol. sedoheptulose-7-phosphate:D-glyceraldehyde-3-phosphate glycolaldehydetransferase (EC 2.2.1.1), encoded by MGYG000320354_5_49651_47708.
- Sedoheptulose7-phosphate + TPP ⇌ ribose-5-phosphate + 2-(1,2-Dihydroxyethyl)-TPP in the cytosol. D-Sedoheptulose-7-phosphate:thiamin diphosphate glycolaldehydetransferase (EC 2.2.1.1), encoded by MGYG000320354_5_49651_47708.
- D-Xylulose5-phosphate + TPP ⇌ Glyceraldehyde3-phosphate + 2-(1,2-Dihydroxyethyl)-TPP in the cytosol. D-xylulose-5-phosphate:thiamin diphosphate glycolaldehydetransferase (EC 2.2.1.1), encoded by MGYG000320354_5_49651_47708.
- Glyceraldehyde3-phosphate + Sedoheptulose7-phosphate ⇌ D-Xylulose5-phosphate + alpha-D-Ribose 5-phosphate in the cytosol. Sedoheptulose-7-phosphate:D-glyceraldehyde-3-phosphate glycolaldehyde transferase (EC 2.2.1.1), encoded by MGYG000320354_5_49651_47708.
- Glyceraldehyde3-phosphate + 6-O-phosphonato-beta-D-fructofuranose ⇌ D-Xylulose5-phosphate + D-Erythrose4-phosphate in the cytosol. beta-D-Fructose 6-phosphate:D-glyceraldehyde-3-phosphate glycolaldehyde transferase (EC 2.2.1.1), encoded by MGYG000320354_5_49651_47708.
- Aminofructose 6-phosphate + alpha-D-Ribose 5-phosphate ⇌ Sedoheptulose7-phosphate + Iminoerythrose 4-phosphate in the cytosol. sedoheptulose-7-phosphate:D-glyceraldehyde-3-phosphate glycolaldehydetransferase (EC 2.2.1.1), encoded by MGYG000320354_5_49651_47708.
- Sedoheptulose7-phosphate + TPP ⇌ 2-(1,2-Dihydroxyethyl)-TPP + alpha-D-Ribose 5-phosphate in the cytosol. D-Sedoheptulose-7-phosphate:thiamin diphosphate glycolaldehydetransferase (EC 2.2.1.1), encoded by MGYG000320354_5_49651_47708.

Subsystem: pentose phosphate pathway (non-oxidative branch)